Nicotinate and nicotinamide metabolism in Aequorivita sublithincola (strain DSM 14238 / LMG 21431 / ACAM 643 / 9-3)
Subsystem of Path2Models BMID000000142347, a genome-scale metabolic model of Aequorivita sublithincola (strain DSM 14238 / LMG 21431 / ACAM 643 / 9-3). It holds 12 reactions and 11 genes.
The model assigns no subsystems; reactions are grouped by the KEGG pathway of their KEGG reaction, so a group may be only a fragment of its pathway. Arrows are two-way because the pipeline did not curate directions.

1. Nicotinate-nucleotide:pyrophosphate phosphoribosyltransferase (carboxylating) (MNXR55770_i), EC 2.4.2.19
   2 H(+) + 5-phosphoribosyl diphosphate + quinolinate(2-) <-> diphosphate(3-) + CO(2) + nicotinate beta-D-ribonucleotide  (intracellular)
   Genes: Aeqsu_2392
   KEGG R03348

2. Nicotinate D-ribonucleotide phosphohydrolase (MNXR3870_i), EC 3.1.3.5
   nicotinate beta-D-ribonucleotide + H2O <-> beta-D-ribosylnicotinate + phosphate  (intracellular)
   Genes: Aeqsu_0567
   KEGG R03346

3. Nicotinate D-ribonucleoside:orthophosphate ribosyltransferase (MNXR3856_i), EC 2.4.2.1
   H(+) + nicotinate + alpha-D-ribose 1-phosphate(2-) <-> beta-D-ribosylnicotinate + phosphate  (intracellular)
   Genes: Aeqsu_0156 or Aeqsu_0676
   KEGG R02295

4. ATP:nicotinamide-nucleotide adenylyltransferase (MNXR3836_i), EC 2.7.7.1, 2.7.7.18
   H(+) + nicotinate beta-D-ribonucleotide + ATP <-> diphosphate(3-) + deamido-NAD(2-)  (intracellular)
   Genes: Aeqsu_1564
   KEGG R03005

5. deamido-NAD+:ammonia ligase (AMP-forming) (MNXR3769_i), EC 6.3.1.5, 6.3.5.1
   H(+) + diphosphate(3-) + AMP + NAD(+) <-> NH4(+) + ATP + deamido-NAD(2-)  (intracellular)
   Genes: Aeqsu_1866
   KEGG R00189

6. Deamido-NAD+:L-glutamine amido-ligase (AMP-forming) (MNXR33034_i), EC 6.3.1.5, 6.3.5.1
   H2O + ATP + deamido-NAD(2-) + L-glutamine zwitterion <-> H(+) + diphosphate(3-) + AMP + NAD(+) + L-glutamate  (intracellular)
   Genes: Aeqsu_1866
   KEGG R00257

7. ATP:nicotinamide-nucleotide adenylyltransferase (MNXR3827_i), EC 2.7.7.1, 2.7.7.18
   H(+) + ATP + beta-nicotinamide D-ribonucleotide <-> diphosphate(3-) + NAD(+)  (intracellular)
   Genes: Aeqsu_1564
   KEGG R00137

8. ATP:NAD+ 2'-phosphotransferase (MNXR3759_i), EC 2.7.1.23
   H(+) + NADP(+) + ADP <-> ATP + NAD(+)  (intracellular)
   Genes: Aeqsu_0839 or Aeqsu_1465 or Aeqsu_1466 or Aeqsu_1467
   KEGG R00104

9. NADPH:NAD+ oxidoreductase (MNXR3771_i), EC 1.6.1.1, 1.6.1.2
   NADPH + NAD(+) <-> NADH(2-) + NADP(+)  (intracellular)
   Genes: Aeqsu_1465 or Aeqsu_1466 or Aeqsu_1467 or Aeqsu_0839
   KEGG R00112

10. Nicotinate D-ribonucleotide:diphosphate phosphoribosyltransferase (MNXR55749_i), EC 2.4.2.11
   H(+) + nicotinate + 5-phosphoribosyl diphosphate <-> diphosphate(3-) + nicotinate beta-D-ribonucleotide  (intracellular)
   Genes: Aeqsu_2960
   KEGG R01724

11. Nicotinamide ribonucleotide phosphohydrolase (MNXR15016_i), EC 3.1.3.5
   H2O + beta-nicotinamide D-ribonucleotide <-> beta-nicotinamide D-riboside + phosphate  (intracellular)
   Genes: Aeqsu_0567
   KEGG R02323

12. N-Ribosylnicotinamide:orthophosphate ribosyltransferase (MNXR4360_i), EC 2.4.2.1
   H(+) + nicotinamide + alpha-D-ribose 1-phosphate(2-) <-> beta-nicotinamide D-riboside + phosphate  (intracellular)
   Genes: Aeqsu_0156 or Aeqsu_0676
   KEGG R02294